Alanine, aspartate and glutamate metabolism in Parahaemophilus pittmaniae
Subsystem of 249188.3 (emmamglass/ProbioticsAndWomensHealth), a genome-scale metabolic model of Parahaemophilus pittmaniae. It holds 15 reactions and 16 genes.
The model file names no subsystems; reactions are grouped by the subsystem or pathway that their identifiers have in BiGG, VMH, KEGG or MetaCyc, so a group may be only a fragment of its pathway.
Identifiers like hgn:E6W36_08880 are KEGG genes, often of other species, which seem to stand in for this genome's matching genes.

1. 2-Oxosuccinamate amidohydrolase, EC 3.5.1.-, 3.5.1.3
   2-Oxosuccinamate + H2O <=> NH3 + Oxaloacetate  (cytosol)
   Genes: hgn:E6W36_08880

2. 2-oxoglutarate-glutamate aminotransferase, EC 2.6.1.1
   2-Oxoglutarate + L-Aspartate <=> L-Glutamate + Oxaloacetate  (cytosol)
   Genes: hpit:NCTC13334_01562

3. ALT, EC 2.6.1.2
   2-Oxoglutarate + L-Alanine <=> Pyruvate + L-Glutamate  (cytosol)
   Genes: hpit:NCTC13334_01270

4. Glutamate-Ammonia Ligase, EC 6.3.1.2
   ATP + NH3 + L-Glutamate => ADP + Phosphate + L-Glutamine + H+  (cytosol)
   Genes: hpit:NCTC13334_00194

5. Glucosamine--Fructose-6-Phosphate Aminotransferase (Isomerizing), EC 2.6.1.16
   L-Glutamine + D-fructose-6-phosphate <=> L-Glutamate + D-Glucosamine phosphate  (cytosol)
   Genes: hpit:NCTC13334_00228 or lgs:LEGAS_1188

6. (S)-1-Pyrroline-5-Carboxylate:Nadp+ Oxidoreductase, EC 1.5.1.12
   2 H2O + NADP + 1-Pyrroline-5-carboxylate <=> NADPH + L-Glutamate + H+  (cytosol)
   Genes: hpit:NCTC13334_01332

7. 1-Pyrroline-5-Carboxylate Dehydrogenase, EC 1.5.1.12
   2 H2O + NAD + 1-Pyrroline-5-carboxylate <=> NADH + L-Glutamate + H+  (cytosol)
   Genes: hpit:NCTC13334_01332

8. Glutamate Dehydrogenase 2, EC 1.4.1.3, 1.4.1.4
   H2O + NADP + L-Glutamate <=> NADPH + NH3 + 2-Oxoglutarate + H+  (cytosol)
   Genes: hpit:NCTC13334_01044

9. 2-Oxoglutaramate amidohydrolase, EC 3.5.1.-, 3.5.1.111, 3.5.1.3
   2-Oxoglutaramate + H2O <=> NH3 + 2-Oxoglutarate  (cytosol)
   Genes: hgn:E6W36_08880

10. GLUN, EC 3.5.1.2, 3.5.1.38, 6.3.5.4
   H2O + L-Glutamine => NH3 + L-Glutamate  (cytosol)
   Genes: hpit:NCTC13334_00727 or hpit:NCTC13334_00729 or haxi:HAALTHF_04080n

11. ASNN, EC 3.5.1.1, 3.5.1.38
   L-Asparagine + H2O => NH3 + L-Aspartate  (cytosol)
   Genes: hpit:NCTC13334_00689

12. L-Aspartate:ammonia ligase (AMP-forming), EC 6.3.1.1, 6.3.5.4
   ATP + NH3 + L-Aspartate => PPi + AMP + 2 H+ + L-Asparagine  (cytosol)
   Genes: hpit:NCTC13334_00166

13. ARGSS, EC 6.3.4.5
   Citrulline + ATP + L-Aspartate => PPi + AMP + 2 H+ + L-Argininosuccinate  (cytosol)
   Genes: hpit:NCTC13334_02051

14. 2-(Nomega-L-arginino)succinate arginine-lyase (fumarate-forming), EC 4.3.2.1
   L-Argininosuccinate <=> L-Arginine + Fumarate  (cytosol)
   Genes: hpit:NCTC13334_00211

15. L-Aspartate ammonia-lyase, EC 3.5.1.38, 4.3.1.1
   L-Aspartate <=> NH3 + Fumarate  (cytosol)
   Genes: hpit:NCTC13334_00118